# Metabolic pathways - Chlamydia psittaci CP3 (part 2 of 3)
KEGG pathway cpsc01100
Organism: Chlamydia psittaci CP3 (Prokaryotes > Bacteria > Chlamydiota > Chlamydia)
Projected from a reference pathway through KEGG orthologs, so not all of it need apply to this organism.

Riboflavin biosynthesis, plants and bacteria, GTP => riboflavin/FMN/FAD (module M00125, partly present):
Step 3: 5-Amino-6-(5'-phosphoribosylamino)uracil <=> 5-Amino-6-(5'-phospho-D-ribitylamino)uracil. 5-Amino-6-(5'-phospho-D-ribitylamino)uracil + NADP+ <=> 5-Amino-6-(5'-phosphoribosylamino)uracil + NADPH + H+ (R03458, EC 1.1.1.193). Catalysed by diaminohydroxyphosphoribosylaminopyrimidine deaminase / 5-amino-6-(5-phosphoribosylamino)uracil reductase: ribD.
Step 4: 5-Amino-6-(5'-phospho-D-ribitylamino)uracil <=> 5-Amino-6-(1-D-ribitylamino)uracil. Reaction R07280. No gene is listed for this step.
Step 5: New starting compound: D-Ribulose 5-phosphate <=> L-3,4-Dihydroxybutan-2-one 4-phosphate. D-Ribulose 5-phosphate <=> L-3,4-Dihydroxybutan-2-one 4-phosphate + Formate (R07281, EC 4.1.99.12). Catalysed by 3,4-dihydroxy 2-butanone 4-phosphate synthase / GTP cyclohydrolase II: ribB.
Step 6: 5-Amino-6-(1-D-ribitylamino)uracil + L-3,4-Dihydroxybutan-2-one 4-phosphate <=> 6,7-Dimethyl-8-(D-ribityl)lumazine. 5-Amino-6-(1-D-ribitylamino)uracil + L-3,4-Dihydroxybutan-2-one 4-phosphate <=> 6,7-Dimethyl-8-(D-ribityl)lumazine + 2 H2O + Orthophosphate (R04457, EC 2.5.1.78). Catalysed by 6,7-dimethyl-8-ribityllumazine synthase: ribH (B711_1021).
Step 7: 6,7-Dimethyl-8-(D-ribityl)lumazine <=> Riboflavin. 2 6,7-Dimethyl-8-(D-ribityl)lumazine <=> Riboflavin + 5-Amino-6-(1-D-ribitylamino)uracil (R00066, EC 2.5.1.9). Catalysed by riboflavin synthase: ribE (B711_0247).
Step 8: Riboflavin <=> FMN. ATP + Riboflavin <=> ADP + FMN (R00549, EC 2.7.1.26). Catalysed by riboflavin kinase / FMN adenylyltransferase: ribF (B711_0537).
Step 9: FMN <=> FAD. ATP + FMN <=> Diphosphate + FAD (R00161, EC 2.7.7.2). Catalysed by riboflavin kinase / FMN adenylyltransferase: ribF.

Gluconeogenesis, oxaloacetate => fructose-6P (module M00003, partly present):
Step 1: Oxaloacetate <=> Phosphoenolpyruvate. GTP + Oxaloacetate <=> GDP + Phosphoenolpyruvate + CO2 (R00431, EC 4.1.1.32). Catalysed by phosphoenolpyruvate carboxykinase (GTP): B711_1044. Alternatively: ITP + Oxaloacetate <=> IDP + Phosphoenolpyruvate + CO2 (R00726, EC 4.1.1.32). Catalysed by phosphoenolpyruvate carboxykinase (GTP): B711_1044.
Step 2: Phosphoenolpyruvate <=> 2-Phospho-D-glycerate. Reaction R00658 (eno), as in step 5 of module M00002.
Step 3: 2-Phospho-D-glycerate <=> 3-Phospho-D-glycerate. Reaction R01518 (gpm1), as in step 4 of module M00002.
Step 4: 3-Phospho-D-glycerate <=> 3-Phospho-D-glyceroyl phosphate. Reaction R01512 (pgk), as in step 3 of module M00002.
Step 5: 3-Phospho-D-glyceroyl phosphate <=> D-Glyceraldehyde 3-phosphate. Reaction R01061 (gap), as in step 2 of module M00002.
Step 6: D-Glyceraldehyde 3-phosphate <=> Glycerone phosphate. Reaction R01015 (tpiA), as in step 1 of module M00002.
Step 7: Glycerone phosphate + D-Glyceraldehyde 3-phosphate <=> D-Fructose 1,6-bisphosphate. Reaction R01068 (B711_0576), as in step 5 of module M00165.
Step 8: D-Fructose 1,6-bisphosphate <=> D-Fructose 6-phosphate. Reaction R00762. No gene is listed for this step.

C5 isoprenoid biosynthesis, non-mevalonate pathway (module M00096, partly present):
Step 1: D-Glyceraldehyde 3-phosphate + Pyruvate <=> 1-Deoxy-D-xylulose 5-phosphate. Pyruvate + D-Glyceraldehyde 3-phosphate <=> 1-Deoxy-D-xylulose 5-phosphate + CO2 (R05636, EC 2.2.1.7). Catalysed by 1-deoxy-D-xylulose-5-phosphate synthase: dxs (B711_0359).
Step 2: 1-Deoxy-D-xylulose 5-phosphate <=> 2-C-Methyl-D-erythritol 4-phosphate. 2-C-Methyl-D-erythritol 4-phosphate + NADP+ <=> 1-Deoxy-D-xylulose 5-phosphate + NADPH + H+ (R05688, EC 1.1.1.267). Catalysed by 1-deoxy-D-xylulose-5-phosphate reductoisomerase: dxr (B711_0514).
Step 3: 2-C-Methyl-D-erythritol 4-phosphate <=> 4-(Cytidine 5'-diphospho)-2-C-methyl-D-erythritol. 2-C-Methyl-D-erythritol 4-phosphate + CTP <=> 4-(Cytidine 5'-diphospho)-2-C-methyl-D-erythritol + Diphosphate (R05633, EC 2.7.7.60). Catalysed by 2-C-methyl-D-erythritol 4-phosphate cytidylyltransferase: ispD (B711_0191).
Step 4: 4-(Cytidine 5'-diphospho)-2-C-methyl-D-erythritol <=> 2-Phospho-4-(cytidine 5'-diphospho)-2-C-methyl-D-erythritol. 4-(Cytidine 5'-diphospho)-2-C-methyl-D-erythritol + ATP <=> 2-Phospho-4-(cytidine 5'-diphospho)-2-C-methyl-D-erythritol + ADP (R05634, EC 2.7.1.148). Catalysed by 4-diphosphocytidyl-2-C-methyl-D-erythritol kinase: ispE (B711_0932).
Step 5: 2-Phospho-4-(cytidine 5'-diphospho)-2-C-methyl-D-erythritol <=> 2-C-Methyl-D-erythritol 2,4-cyclodiphosphate. 2-Phospho-4-(cytidine 5'-diphospho)-2-C-methyl-D-erythritol <=> 2-C-Methyl-D-erythritol 2,4-cyclodiphosphate + CMP (R05637, EC 4.6.1.12). Catalysed by 2-C-methyl-D-erythritol 2,4-cyclodiphosphate synthase: ispF (B711_0228).
Step 6: 2-C-Methyl-D-erythritol 2,4-cyclodiphosphate <=> 1-Hydroxy-2-methyl-2-butenyl 4-diphosphate. 2-C-Methyl-D-erythritol 2,4-cyclodiphosphate + 2 Reduced ferredoxin <=> 1-Hydroxy-2-methyl-2-butenyl 4-diphosphate + H2O + 2 Oxidized ferredoxin (R08689, EC 1.17.7.1). Catalysed by (E)-4-hydroxy-3-methylbut-2-enyl-diphosphate synthase: ispG (B711_0488). Alternatively: 1-Hydroxy-2-methyl-2-butenyl 4-diphosphate + H2O + Oxidized flavodoxin <=> 2-C-Methyl-D-erythritol 2,4-cyclodiphosphate + Reduced flavodoxin (R10859, EC 1.17.7.3). Catalysed by (E)-4-hydroxy-3-methylbut-2-enyl-diphosphate synthase: ispG.
Step 7: 1-Hydroxy-2-methyl-2-butenyl 4-diphosphate <=> Isopentenyl diphosphate. 1-Hydroxy-2-methyl-2-butenyl 4-diphosphate + 2 Reduced ferredoxin + 2 H+ <=> Isopentenyl diphosphate + 2 Oxidized ferredoxin + H2O (R05884, EC 1.17.7.4). Catalysed by 4-hydroxy-3-methylbut-2-en-1-yl diphosphate reductase: ispH (B711_0854).
Step 8: Isopentenyl diphosphate <=> Dimethylallyl diphosphate. Reaction R01123. No gene is listed for this step.

Pimeloyl-ACP biosynthesis, BioC-BioH pathway, malonyl-ACP => pimeloyl-ACP (module M00572, partly present):
Step 1: Malonyl-[acyl-carrier protein] <=> Malonyl-[acp] methyl ester. Reaction R09543. No gene is listed for this step.
Step 2: Malonyl-[acp] methyl ester <=> 3-Ketoglutaryl-[acp] methyl ester. Malonyl-[acp] methyl ester + Malonyl-[acyl-carrier protein] <=> 3-Ketoglutaryl-[acp] methyl ester + CO2 + Acyl-carrier protein (R10115, EC 2.3.1.179). Catalysed by 3-oxoacyl-[acyl-carrier-protein] synthase II: fabF.
Step 3: 3-Ketoglutaryl-[acp] methyl ester <=> 3-Hydroxyglutaryl-[acp] methyl ester. 3-Ketoglutaryl-[acp] methyl ester + NADPH + H+ <=> 3-Hydroxyglutaryl-[acp] methyl ester + NADP+ (R10116, EC 1.1.1.100). Catalysed by 3-oxoacyl-[acyl-carrier protein] reductase: fabG, B711_0825.
Step 4: 3-Hydroxyglutaryl-[acp] methyl ester <=> Enoylglutaryl-[acp] methyl ester. 3-Hydroxyglutaryl-[acp] methyl ester <=> Enoylglutaryl-[acp] methyl ester + H2O (R10117, EC 4.2.1.59). Catalysed by 3-hydroxyacyl-[acyl-carrier-protein] dehydratase: fabZ.
Step 5: Enoylglutaryl-[acp] methyl ester <=> Glutaryl-[acp] methyl ester. Enoylglutaryl-[acp] methyl ester + NADPH + H+ <=> Glutaryl-[acp] methyl ester + NADP+ (R10118, EC 1.3.1.10). Catalysed by enoyl-[acyl-carrier protein] reductase I: B711_0448.
Step 6: Glutaryl-[acp] methyl ester <=> 3-Ketopimeloyl-[acp] methyl ester. Glutaryl-[acp] methyl ester + Malonyl-[acyl-carrier protein] <=> 3-Ketopimeloyl-[acp] methyl ester + CO2 + Acyl-carrier protein (R10119, EC 2.3.1.179). Catalysed by 3-oxoacyl-[acyl-carrier-protein] synthase II: fabF.
Step 7: 3-Ketopimeloyl-[acp] methyl ester <=> 3-Hydroxypimeloyl-[acp] methyl ester. 3-Ketopimeloyl-[acp] methyl ester + NADPH + H+ <=> 3-Hydroxypimeloyl-[acp] methyl ester + NADP+ (R10120, EC 1.1.1.100). Catalysed by 3-oxoacyl-[acyl-carrier protein] reductase: fabG, B711_0825.
Step 8: 3-Hydroxypimeloyl-[acp] methyl ester <=> Enoylpimeloyl-[acp] methyl ester. 3-Hydroxypimeloyl-[acp] methyl ester <=> Enoylpimeloyl-[acp] methyl ester + H2O (R10121, EC 4.2.1.59). Catalysed by 3-hydroxyacyl-[acyl-carrier-protein] dehydratase: fabZ.
Step 9: Enoylpimeloyl-[acp] methyl ester <=> Pimeloyl-[acyl-carrier protein] methyl ester. Enoylpimeloyl-[acp] methyl ester + NADPH + H+ <=> Pimeloyl-[acyl-carrier protein] methyl ester + NADP+ (R10122, EC 1.3.1.10). Catalysed by enoyl-[acyl-carrier protein] reductase I: B711_0448.
Step 10: Pimeloyl-[acyl-carrier protein] methyl ester <=> Pimeloyl-[acyl-carrier protein]. Reaction R09725. No gene is listed for this step.

Tetrahydrofolate biosynthesis, mediated by ribA and trpF, GTP => THF (module M00840, partly present):
Step 1: GTP <=> 2,5-Diamino-6-(5-phospho-D-ribosylamino)pyrimidin-4(3H)-one. Reaction R00425 (ribB), as in step 1 of module M00125.
Step 2: 2,5-Diamino-6-(5-phospho-D-ribosylamino)pyrimidin-4(3H)-one <=> Dihydroneopterin phosphate. Reaction R11072. No gene is listed for this step.
Step 3: Dihydroneopterin phosphate <=> 7,8-Dihydroneopterin. Reaction R04621. No gene is listed for this step.
Step 4: 7,8-Dihydroneopterin <=> 6-(Hydroxymethyl)-7,8-dihydropterin. 7,8-Dihydroneopterin <=> Glycolaldehyde + 6-(Hydroxymethyl)-7,8-dihydropterin (R03504, EC 4.1.2.25). Catalysed by 7,8-dihydroneopterin aldolase/epimerase/oxygenase: folB (B711_1144).
Step 5: 6-(Hydroxymethyl)-7,8-dihydropterin <=> 6-Hydroxymethyl-7,8-dihydropterin diphosphate. ATP + 6-(Hydroxymethyl)-7,8-dihydropterin <=> AMP + 6-Hydroxymethyl-7,8-dihydropterin diphosphate (R03503, EC 2.7.6.3). Catalysed by 2-amino-4-hydroxy-6-hydroxymethyldihydropteridine diphosphokinase / dihydropteroate synthase: folP (B711_1141).
Step 6: From the product of step 4: 6-(Hydroxymethyl)-7,8-dihydropterin <=> Dihydropteroate. 6-(Hydroxymethyl)-7,8-dihydropterin + 4-Aminobenzoate <=> Dihydropteroate + H2O (R03066, EC 2.5.1.15). Catalysed by 2-amino-4-hydroxy-6-hydroxymethyldihydropteridine diphosphokinase / dihydropteroate synthase: folP.
Step 7: From the product of step 5: 6-Hydroxymethyl-7,8-dihydropterin diphosphate <=> Dihydropteroate. 6-Hydroxymethyl-7,8-dihydropterin diphosphate + 4-Aminobenzoate <=> Diphosphate + Dihydropteroate (R03067, EC 2.5.1.15). Catalysed by 2-amino-4-hydroxy-6-hydroxymethyldihydropteridine diphosphokinase / dihydropteroate synthase: folP.
Step 8: Dihydropteroate <=> Dihydrofolate. ATP + Dihydropteroate + L-Glutamate <=> ADP + Orthophosphate + Dihydrofolate (R02237, EC 6.3.2.12, 6.3.2.17). Catalysed by dihydrofolate synthase / folylpolyglutamate synthase: B711_1139.
Step 9: Dihydrofolate <=> Tetrahydrofolate. Tetrahydrofolate + NAD+ <=> Dihydrofolate + NADH + H+ (R00936, EC 1.5.1.3). Catalysed by dihydrofolate reductase: B711_1140. Alternatively: Tetrahydrofolate + NADP+ <=> Dihydrofolate + NADPH + H+ (R00939, EC 1.5.1.3). Catalysed by dihydrofolate reductase: B711_1140.

Heme biosynthesis, bacteria, glutamyl-tRNA => coproporphyrin III => heme (module M00926, partly present):
Step 1: L-Glutamyl-tRNA(Glu) <=> (S)-4-Amino-5-oxopentanoate. Reaction R04109 (B711_0036), as in step 2 of module M00121.
Step 2: (S)-4-Amino-5-oxopentanoate <=> 5-Aminolevulinate. Reaction R02272 (B711_0733), as in step 3 of module M00121.
Step 3: 5-Aminolevulinate <=> Porphobilinogen. Reaction R00036 (hemB), as in step 4 of module M00121.
Step 4: Porphobilinogen <=> Hydroxymethylbilane. Reaction R00084 (B711_0394), as in step 5 of module M00121.
Step 5: Hydroxymethylbilane <=> Uroporphyrinogen III. Reaction R03165 (hemD), as in step 6 of module M00121.
Step 6: Uroporphyrinogen III <=> Coproporphyrinogen III. Reaction R03197 (B711_0997), as in step 7 of module M00121.
Step 7: Coproporphyrinogen III <=> Coproporphyrin III. Coproporphyrinogen III + 3 Oxygen <=> Coproporphyrin III + 3 Hydrogen peroxide (R04178, EC 1.3.3.15). Catalysed by protoporphyrinogen/coproporphyrinogen III oxidase: hemG.
Step 8: Coproporphyrin III <=> Fe-coproporphyrin III. Fe-coproporphyrin III + 2 H+ <=> Coproporphyrin III + Fe2+ (R11329, EC 4.99.1.9). Catalysed by protoporphyrin/coproporphyrin ferrochelatase: hemH.
Step 9: Fe-coproporphyrin III <=> Heme. Reaction R11522. No gene is listed for this step.

Lysine biosynthesis, DAP aminotransferase pathway, aspartate => lysine (module M00527, partly present):
Step 1: L-Aspartate <=> 4-Phospho-L-aspartate. ATP + L-Aspartate <=> ADP + 4-Phospho-L-aspartate (R00480, EC 2.7.2.4). Catalysed by aspartate kinase: B711_0819.
Step 2: 4-Phospho-L-aspartate <=> L-Aspartate 4-semialdehyde. L-Aspartate 4-semialdehyde + Orthophosphate + NADP+ <=> 4-Phospho-L-aspartate + NADPH + H+ (R02291, EC 1.2.1.11). Catalysed by aspartate-semialdehyde dehydrogenase: asd (B711_0820).
Step 3: L-Aspartate 4-semialdehyde <=> (2S,4S)-4-Hydroxy-2,3,4,5-tetrahydrodipicolinate. L-Aspartate 4-semialdehyde + Pyruvate <=> (2S,4S)-4-Hydroxy-2,3,4,5-tetrahydrodipicolinate + H2O (R10147, EC 4.3.3.7). Catalysed by 4-hydroxy-tetrahydrodipicolinate synthase: dapA (B711_0818).
Step 4: (2S,4S)-4-Hydroxy-2,3,4,5-tetrahydrodipicolinate <=> 2,3,4,5-Tetrahydrodipicolinate. 2,3,4,5-Tetrahydrodipicolinate + NAD+ + H2O <=> (2S,4S)-4-Hydroxy-2,3,4,5-tetrahydrodipicolinate + NADH + H+ (R04198, EC 1.17.1.8). Catalysed by 4-hydroxy-tetrahydrodipicolinate reductase: B711_0821. Alternatively: 2,3,4,5-Tetrahydrodipicolinate + NADP+ + H2O <=> (2S,4S)-4-Hydroxy-2,3,4,5-tetrahydrodipicolinate + NADPH + H+ (R04199, EC 1.17.1.8). Catalysed by 4-hydroxy-tetrahydrodipicolinate reductase: B711_0821.
Step 5: 2,3,4,5-Tetrahydrodipicolinate <=> LL-2,6-Diaminoheptanedioate. LL-2,6-Diaminoheptanedioate + 2-Oxoglutarate <=> 2,3,4,5-Tetrahydrodipicolinate + L-Glutamate + H2O (R07613, EC 2.6.1.83). Catalysed by LL-diaminopimelate aminotransferase: dapL (B711_0286).
Step 6: LL-2,6-Diaminoheptanedioate <=> meso-2,6-Diaminoheptanedioate (R02735, EC 5.1.1.7). Catalysed by diaminopimelate epimerase: dapF (B711_0262).
Step 7: meso-2,6-Diaminoheptanedioate <=> L-Lysine. Reaction R00451. No gene is listed for this step.

KDO2-lipid A biosynthesis, Raetz pathway, LpxL-LpxM type (module M00060, partly present):
Step 1: UDP-N-acetyl-alpha-D-glucosamine <=> UDP-3-O-(3-hydroxytetradecanoyl)-N-acetylglucosamine. (3R)-3-Hydroxytetradecanoyl-[acyl-carrier protein] + UDP-N-acetyl-alpha-D-glucosamine <=> Acyl-carrier protein + UDP-3-O-(3-hydroxytetradecanoyl)-N-acetylglucosamine (R04567, EC 2.3.1.129). Catalysed by UDP-N-acetylglucosamine acyltransferase: lpxA (B711_0109).
Step 2: UDP-3-O-(3-hydroxytetradecanoyl)-N-acetylglucosamine <=> UDP-3-O-(3-hydroxytetradecanoyl)-D-glucosamine. UDP-3-O-(3-hydroxytetradecanoyl)-N-acetylglucosamine + H2O <=> UDP-3-O-(3-hydroxytetradecanoyl)-D-glucosamine + Acetate (R04587, EC 3.5.1.108). Catalysed by UDP-3-O-[3-hydroxymyristoyl] N-acetylglucosamine deacetylase: lpxC (B711_0107).
Step 3: UDP-3-O-(3-hydroxytetradecanoyl)-D-glucosamine <=> UDP-2,3-bis(3-hydroxytetradecanoyl)glucosamine. UDP-3-O-(3-hydroxytetradecanoyl)-D-glucosamine + (3R)-3-Hydroxytetradecanoyl-[acyl-carrier protein] <=> UDP-2,3-bis(3-hydroxytetradecanoyl)glucosamine + Acyl-carrier protein (R04550, EC 2.3.1.191). Catalysed by UDP-3-O-[3-hydroxymyristoyl] glucosamine N-acyltransferase: lpxD (B711_0556).
Step 4: UDP-2,3-bis(3-hydroxytetradecanoyl)glucosamine <=> Lipid X. Reaction R04549. No gene is listed for this step.
Step 5: UDP-2,3-bis(3-hydroxytetradecanoyl)glucosamine + Lipid X <=> Lipid A disaccharide. UDP-2,3-bis(3-hydroxytetradecanoyl)glucosamine + Lipid X <=> UDP + Lipid A disaccharide (R04606, EC 2.4.1.182). Catalysed by lipid-A-disaccharide synthase: lpxB (B711_0906).
Step 6: Lipid A disaccharide <=> 2,3,2'3'-Tetrakis(3-hydroxytetradecanoyl)-D-glucosaminyl-1,6-beta-D-glucosamine 1,4'-bisphosphate. ATP + Lipid A disaccharide <=> ADP + 2,3,2'3'-Tetrakis(3-hydroxytetradecanoyl)-D-glucosaminyl-1,6-beta-D-glucosamine 1,4'-bisphosphate (R04657, EC 2.7.1.130). Catalysed by tetraacyldisaccharide 4'-kinase: lpxK (B711_0250).
Step 7: 2,3,2'3'-Tetrakis(3-hydroxytetradecanoyl)-D-glucosaminyl-1,6-beta-D-glucosamine 1,4'-bisphosphate <=> 3-Deoxy-D-manno-octulosonyl-lipid IV(A). 2,3,2'3'-Tetrakis(3-hydroxytetradecanoyl)-D-glucosaminyl-1,6-beta-D-glucosamine 1,4'-bisphosphate + CMP-3-deoxy-D-manno-octulosonate <=> 3-Deoxy-D-manno-octulosonyl-lipid IV(A) + CMP (R04658, EC 2.4.99.12). Catalysed by 3-deoxy-D-manno-octulosonic-acid transferase: B711_0707.
Step 8: 3-Deoxy-D-manno-octulosonyl-lipid IV(A) <=> KDO2-lipid IVA. 3-Deoxy-D-manno-octulosonyl-lipid IV(A) + CMP-3-deoxy-D-manno-octulosonate <=> KDO2-lipid IVA + CMP (R05074, EC 2.4.99.13). Catalysed by 3-deoxy-D-manno-octulosonic-acid transferase: B711_0707.
Step 9: KDO2-lipid IVA <=> Lauroyl-KDO2-lipid IV(A). Reaction R05146. No gene is listed for this step.
Step 10: Lauroyl-KDO2-lipid IV(A) <=> KDO2-lipid A. Reaction R05075. No gene is listed for this step.

UDP-MurNAc biosynthesis, Fru-6P => UDP-MurNAc (module M00995, partly present):
Step 1: D-Fructose 6-phosphate <=> D-Glucosamine 6-phosphate. Reaction R00768 (glmS), as in step 1 of module M00909.
Step 2: D-Glucosamine 6-phosphate <=> alpha-D-Glucosamine 1-phosphate. Reaction R02060 (glmM), as in step 2 of module M00909.
Step 3: alpha-D-Glucosamine 1-phosphate <=> N-Acetyl-alpha-D-glucosamine 1-phosphate. Reaction R05332 (B711_1153), as in step 3 of module M00909.
Step 4: N-Acetyl-alpha-D-glucosamine 1-phosphate <=> UDP-N-acetyl-alpha-D-glucosamine. Reaction R00416 (B711_1039), as in step 4 of module M00909.
Step 5: UDP-N-acetyl-alpha-D-glucosamine <=> UDP-N-acetyl-3-(1-carboxyvinyl)-D-glucosamine. Phosphoenolpyruvate + UDP-N-acetyl-alpha-D-glucosamine <=> UDP-N-acetyl-3-(1-carboxyvinyl)-D-glucosamine + Orthophosphate (R00660, EC 2.5.1.7). Catalysed by UDP-N-acetylglucosamine 1-carboxyvinyltransferase: murA (B711_0199).
Step 6: UDP-N-acetyl-3-(1-carboxyvinyl)-D-glucosamine <=> UDP-N-acetylmuramate. UDP-N-acetylmuramate + NAD+ <=> UDP-N-acetyl-3-(1-carboxyvinyl)-D-glucosamine + NADH + H+ (R03191, EC 1.3.1.98). Catalysed by UDP-N-acetylmuramate dehydrogenase: murB (B711_0887). Alternatively: UDP-N-acetylmuramate + NADP+ <=> UDP-N-acetyl-3-(1-carboxyvinyl)-D-glucosamine + NADPH + H+ (R03192, EC 1.3.1.98). Catalysed by UDP-N-acetylmuramate dehydrogenase: murB.

Pyrimidine deoxyribonucleotide biosynthesis, UDP => dTTP (module M00938, partly present):
Step 1: UDP <=> dUDP. Reaction R02018 (B711_0892, B711_0891), as in step 7 of module M00053.
Step 2: dUDP <=> dUTP. Reaction R02331 (ndk), as in step 8 of module M00053.
Step 3: dUTP <=> dUMP. dUTP + H2O <=> dUMP + Diphosphate (R02100, EC 3.6.1.23). Catalysed by dUTP diphosphatase: dut (B711_0402).
Step 4: dUMP <=> dTMP. Reaction R02101 or R06613. No gene is listed for this step.
Step 5: dTMP <=> dTDP. ATP + dTMP <=> ADP + dTDP (R02094, EC 2.7.4.9). Catalysed by dTMP kinase: B711_0585.
Step 6: dTDP <=> dTTP. ATP + dTDP <=> ADP + dTTP (R02093, EC 2.7.4.6). Catalysed by nucleoside-diphosphate kinase: ndk.

Adenine ribonucleotide degradation, AMP => Urate (module M00958, partly present):
Step 1: AMP <=> IMP. Reaction R00181. No gene is listed for this step.
Step 2: IMP <=> Inosine. IMP + H2O <=> Inosine + Orthophosphate (R01126, EC 3.1.3.5). Catalysed by 5'/3'-nucleotidase: surE (B711_0601).
Step 3: From the substrate of step 1: AMP <=> Adenosine. AMP + H2O <=> Adenosine + Orthophosphate (R00183, EC 3.1.3.5). Catalysed by 5'/3'-nucleotidase: surE.
Step 4: Adenosine <=> Inosine. Adenosine + H2O <=> Inosine + Ammonia (R01560, EC 3.5.4.4). Catalysed by purine-nucleoside/S-methyl-5'-thioadenosine phosphorylase / adenosine deaminase: B711_0487.
Step 5: Inosine <=> Hypoxanthine. Inosine + Orthophosphate <=> Hypoxanthine + alpha-D-Ribose 1-phosphate (R01863, EC 2.4.2.1). Catalysed by purine-nucleoside/S-methyl-5'-thioadenosine phosphorylase / adenosine deaminase: B711_0487.
Step 6: Hypoxanthine <=> Xanthine. Reaction R01768 or R01769. No gene is listed for this step.
Step 7: Xanthine <=> Urate. Reaction R02103 or R02107. No gene is listed for this step.

C10-C20 isoprenoid biosynthesis, bacteria (module M00364, partly present):
Step 1: Dimethylallyl diphosphate + Isopentenyl diphosphate <=> Geranyl diphosphate. Dimethylallyl diphosphate + Isopentenyl diphosphate <=> Diphosphate + Geranyl diphosphate (R01658, EC 2.5.1.1). Catalysed by geranylgeranyl diphosphate synthase, type II: B711_1154.
Step 2: Geranyl diphosphate + Isopentenyl diphosphate <=> trans,trans-Farnesyl diphosphate. Geranyl diphosphate + Isopentenyl diphosphate <=> Diphosphate + trans,trans-Farnesyl diphosphate (R02003, EC 2.5.1.10). Catalysed by geranylgeranyl diphosphate synthase, type II: B711_1154.
Step 3: trans,trans-Farnesyl diphosphate + Isopentenyl diphosphate <=> Geranylgeranyl diphosphate. trans,trans-Farnesyl diphosphate + Isopentenyl diphosphate <=> Diphosphate + Geranylgeranyl diphosphate (R02061, EC 2.5.1.29). Catalysed by geranylgeranyl diphosphate synthase, type II: B711_1154.

CMP-KDO biosynthesis, ribulose-5P => CMP-KDO (module M00063, partly present):
Step 1: D-Ribulose 5-phosphate <=> D-Arabinose 5-phosphate. D-Arabinose 5-phosphate <=> D-Ribulose 5-phosphate (R01530, EC 5.3.1.13). Catalysed by arabinose-5-phosphate isomerase: B711_0253.
Step 2: D-Arabinose 5-phosphate <=> 3-Deoxy-D-manno-octulosonate 8-phosphate. 3-Deoxy-D-manno-octulosonate 8-phosphate + Orthophosphate <=> Phosphoenolpyruvate + D-Arabinose 5-phosphate + H2O (R03254, EC 2.5.1.55). Catalysed by 2-dehydro-3-deoxyphosphooctonate aldolase (KDO 8-P synthase): kdsA (B711_0026).
Step 3: 3-Deoxy-D-manno-octulosonate 8-phosphate <=> 3-Deoxy-D-manno-octulosonate. Reaction R03350. No gene is listed for this step.
Step 4: 3-Deoxy-D-manno-octulosonate <=> CMP-3-deoxy-D-manno-octulosonate. CTP + 3-Deoxy-D-manno-octulosonate <=> Diphosphate + CMP-3-deoxy-D-manno-octulosonate (R03351, EC 2.7.7.38). Catalysed by 3-deoxy-manno-octulosonate cytidylyltransferase (CMP-KDO synthetase): kdsB (B711_0688).

C1-unit interconversion, prokaryotes (module M00140, partly present):
Step 1: Tetrahydrofolate <=> 5,10-Methylenetetrahydrofolate. 5,10-Methylenetetrahydrofolate + Glycine + H2O <=> Tetrahydrofolate + L-Serine (R00945, EC 2.1.2.1). Catalysed by glycine hydroxymethyltransferase: glyA (B711_0260).
Step 2: 5,10-Methylenetetrahydrofolate <=> 5,10-Methenyltetrahydrofolate. 5,10-Methylenetetrahydrofolate + NADP+ <=> 5,10-Methenyltetrahydrofolate + NADPH (R01220, EC 1.5.1.5). Catalysed by methylenetetrahydrofolate dehydrogenase (NADP+) / methenyltetrahydrofolate cyclohydrolase: B711_0521.
Step 3: 5,10-Methenyltetrahydrofolate <=> 10-Formyltetrahydrofolate. 5,10-Methenyltetrahydrofolate + H2O <=> 10-Formyltetrahydrofolate + H+ (R01655, EC 3.5.4.9). Catalysed by methylenetetrahydrofolate dehydrogenase (NADP+) / methenyltetrahydrofolate cyclohydrolase: B711_0521.
Step 4: 10-Formyltetrahydrofolate <=> Tetrahydrofolate. Reaction R00943. No gene is listed for this step.

Adenine ribonucleotide biosynthesis, IMP => ADP,ATP (module M00049, partly present):
Step 1: IMP <=> N6-(1,2-Dicarboxyethyl)-AMP. Reaction R01135. No gene is listed for this step.
Step 2: N6-(1,2-Dicarboxyethyl)-AMP <=> AMP. Reaction R01083. No gene is listed for this step.
Step 3: AMP <=> ADP. ATP + AMP <=> 2 ADP (R00127, EC 2.7.4.3). Catalysed by adenylate kinase: B711_0618, adk1 (B711_0860).
Step 4: ADP <=> ATP. ATP + NDP <=> ADP + Nucleoside triphosphate (R00331, EC 2.7.4.6). Catalysed by nucleoside-diphosphate kinase: ndk.

Triacylglycerol biosynthesis (module M00089, partly present):
Step 1: sn-Glycerol 3-phosphate <=> 1-Acyl-sn-glycerol 3-phosphate. sn-Glycerol 3-phosphate + Acyl-CoA <=> 1-Acyl-sn-glycerol 3-phosphate + CoA (R00851, EC 2.3.1.15). Catalysed by glycerol-3-phosphate O-acyltransferase: B711_0928.
Step 2: 1-Acyl-sn-glycerol 3-phosphate <=> Phosphatidate. Phosphatidate + CoA <=> 1-Acyl-sn-glycerol 3-phosphate + Acyl-CoA (R02241, EC 2.3.1.51). Catalysed by 1-acyl-sn-glycerol-3-phosphate acyltransferase: B711_0201, B711_0962.
Step 3: Phosphatidate <=> 1,2-Diacyl-sn-glycerol. Reaction R02239. No gene is listed for this step.
Step 4: 1,2-Diacyl-sn-glycerol <=> Triacylglycerol. Reaction R02251. No gene is listed for this step.

Lipoic acid biosynthesis, plants and bacteria, octanoyl-ACP => dihydrolipoyl-E2/H (module M00881, partly present):
Step 1: Octanoyl-[acp] <=> [Lipoyl-carrier protein E2]-N6-octanoyl-L-lysine. Reaction R12427. No gene is listed for this step.
Step 2: [Lipoyl-carrier protein E2]-N6-octanoyl-L-lysine <=> Enzyme N6-(dihydrolipoyl)lysine. [Lipoyl-carrier protein E2]-N6-octanoyl-L-lysine + [Fe-S] cluster scaffold protein carrying a [4Fe-4S]2+ cluster + 2 S-Adenosyl-L-methionine + 2 Reduced [2Fe-2S] ferredoxin + 8 H+ <=> Enzyme N6-(dihydrolipoyl)lysine + [Fe-S] cluster scaffold protein + 2 Hydrogen sulfide + 4 Fe2+ + 2 L-Methionine + 2 5'-Deoxyadenosine + 2 Oxidized [2Fe-2S] ferredoxin (R12423, EC 2.8.1.8). Catalysed by lipoyl synthase: lipA (B711_1066).
Step 3: From the substrate of step 1: Octanoyl-[acp] <=> [Glycine cleavage system H]-N6-octanoyl-L-lysine. Reaction R12428. No gene is listed for this step.
Step 4: [Glycine cleavage system H]-N6-octanoyl-L-lysine <=> Dihydrolipoylprotein. [Glycine cleavage system H]-N6-octanoyl-L-lysine + [Fe-S] cluster scaffold protein carrying a [4Fe-4S]2+ cluster + 2 S-Adenosyl-L-methionine + 2 Reduced [2Fe-2S] ferredoxin + 8 H+ <=> Dihydrolipoylprotein + [Fe-S] cluster scaffold protein + 2 Hydrogen sulfide + 4 Fe2+ + 2 L-Methionine + 2 5'-Deoxyadenosine + 2 Oxidized [2Fe-2S] ferredoxin (R12424, EC 2.8.1.8). Catalysed by lipoyl synthase: lipA.

Guanine ribonucleotide degradation, GMP => Urate (module M00959, partly present):
Step 1: GMP <=> Guanosine. GMP + H2O <=> Guanosine + Orthophosphate (R01227, EC 3.1.3.5). Catalysed by 5'/3'-nucleotidase: surE.
Step 2: Guanosine <=> Guanine. Guanosine + Orthophosphate <=> Guanine + alpha-D-Ribose 1-phosphate (R02147, EC 2.4.2.1). Catalysed by purine-nucleoside/S-methyl-5'-thioadenosine phosphorylase / adenosine deaminase: B711_0487.
Step 3: Guanine <=> Xanthine. Reaction R01676. No gene is listed for this step.
Step 4: Xanthine <=> Urate. Reaction R02103 or R02107. No gene is listed for this step.

Thiamine salvage pathway, HMP/HET => TMP (module M00899, partly present):
Step 1: 5-(2-Hydroxyethyl)-4-methylthiazole <=> 4-Methyl-5-(2-phosphooxyethyl)thiazole. ATP + 5-(2-Hydroxyethyl)-4-methylthiazole <=> ADP + 4-Methyl-5-(2-phosphooxyethyl)thiazole (R04448, EC 2.7.1.50). Catalysed by hydroxyethylthiazole kinase: B711_0238.
Step 2: New starting compound: 4-Amino-5-hydroxymethyl-2-methylpyrimidine <=> 4-Amino-2-methyl-5-(phosphooxymethyl)pyrimidine. Reaction R03471. No gene is listed for this step.
Step 3: 4-Amino-2-methyl-5-(phosphooxymethyl)pyrimidine <=> 4-Amino-5-hydroxymethyl-2-methylpyrimidine diphosphate. Reaction R04509. No gene is listed for this step.
Step 4: 4-Amino-5-hydroxymethyl-2-methylpyrimidine diphosphate + 4-Methyl-5-(2-phosphooxyethyl)thiazole <=> Thiamin monophosphate. 4-Amino-5-hydroxymethyl-2-methylpyrimidine diphosphate + 4-Methyl-5-(2-phosphooxyethyl)thiazole <=> Diphosphate + Thiamin monophosphate (R03223, EC 2.5.1.3). Catalysed by thiamine-phosphate pyrophosphorylase: thiE (B711_0237).

Further reactions:
- 5'-Methylthioadenosine <=> S-Methyl-5-thio-D-ribose 1-phosphate. 5'-Methylthioadenosine + Orthophosphate <=> Adenine + S-Methyl-5-thio-D-ribose 1-phosphate (R01402, EC 2.4.2.28). Catalysed by purine-nucleoside/S-methyl-5'-thioadenosine phosphorylase / adenosine deaminase: B711_0487.
- trans-Anhydromevalonate 5-phosphate <=> Isopentenyl phosphate. trans-Anhydromevalonate 5-phosphate <=> Isopentenyl phosphate + CO2 (R12895, EC 4.1.1.126). Catalysed by flavin prenyltransferase: B711_0596.
- D-Fructose 6-phosphate <=> D-Fructose 1,6-bisphosphate. ATP + D-Fructose 6-phosphate <=> ADP + D-Fructose 1,6-bisphosphate (R00756, EC 2.7.1.11). Catalysed by 6-phosphofructokinase 1: B711_0702.
- Glycine <=> Ammonia. Glycine + Tetrahydrofolate + NAD+ <=> 5,10-Methylenetetrahydrofolate + Ammonia + CO2 + NADH + H+ (R01221, EC 1.4.1.27). Catalysed by dihydrolipoyl dehydrogenase: lpdA; glycine cleavage system H protein: gcvH (B711_0416).
- 4-Amino-5-hydroxymethyl-2-methylpyrimidine diphosphate + 2-(2-Carboxy-4-methylthiazol-5-yl)ethyl phosphate <=> Thiamin monophosphate. 4-Amino-5-hydroxymethyl-2-methylpyrimidine diphosphate + 2-(2-Carboxy-4-methylthiazol-5-yl)ethyl phosphate <=> Thiamin monophosphate + Diphosphate + CO2 (R10712, EC 2.5.1.3). Catalysed by thiamine-phosphate pyrophosphorylase: thiE.
- Demethylmenaquinol <=> Menaquinol. Demethylmenaquinol + S-Adenosyl-L-methionine <=> Menaquinol + S-Adenosyl-L-homocysteine (R09736, EC 2.1.1.163). Catalysed by demethylmenaquinone methyltransferase / 2-methoxy-6-polyprenyl-1,4-benzoquinol methylase: B711_0264.
- 4-Hydroxybenzoate + all-trans-Polyprenyl diphosphate <=> 4-Hydroxy-3-polyprenylbenzoate. all-trans-Polyprenyl diphosphate + 4-Hydroxybenzoate <=> 4-Hydroxy-3-polyprenylbenzoate + Diphosphate (R05000, EC 2.5.1.39). Catalysed by 4-hydroxybenzoate polyprenyltransferase: B711_0595.
- 4-Hydroxy-3-polyprenylbenzoate <=> 2-Polyprenylphenol. 2-Polyprenylphenol + CO2 <=> 4-Hydroxy-3-polyprenylbenzoate (R04985, EC 4.1.1.98). Catalysed by flavin prenyltransferase: B711_0596.
- 2-Methoxy-6-all-trans-polyprenyl-1,4-benzoquinol <=> 5-Methoxy-2-methyl-3-(all-trans-polyprenyl)benzene-1,4-diol. S-Adenosyl-L-methionine + 2-Methoxy-6-all-trans-polyprenyl-1,4-benzoquinol <=> S-Adenosyl-L-homocysteine + 5-Methoxy-2-methyl-3-(all-trans-polyprenyl)benzene-1,4-diol (R09737, EC 2.1.1.201). Catalysed by demethylmenaquinone methyltransferase / 2-methoxy-6-polyprenyl-1,4-benzoquinol methylase: B711_0264.
- 4-Methyl-2-oxopentanoate + Thiamin diphosphate <=> 3-Methyl-1-hydroxybutyl-ThPP + CO2 (R07601, EC 1.2.4.4). Catalysed by 2-oxoisovalerate dehydrogenase E1 component: B711_0381.
- 3-Methyl-1-hydroxybutyl-ThPP + Enzyme N6-(lipoyl)lysine <=> [Dihydrolipoyllysine-residue (2-methylpropanoyl)transferase] S-(3-methylbutanoyl)dihydrolipoyllysine + Thiamin diphosphate (R07602, EC 1.2.4.4). Catalysed by 2-oxoisovalerate dehydrogenase E1 component: B711_0381.
- D-Mannose 6-phosphate <=> D-Mannose 1-phosphate (R01818, EC 5.4.2.8). Catalysed by phosphomannomutase: B711_0398.
- Oxaloacetate <=> L-Aspartate. L-Aspartate + 2-Oxoglutarate <=> Oxaloacetate + L-Glutamate (R00355, EC 2.6.1.1). Catalysed by aspartate aminotransferase: B711_0007.
- Anthraniloyl-CoA <=> 2-Methylquinolin-4-ol. Anthraniloyl-CoA + 2 Malonyl-CoA <=> 2-Methylquinolin-4-ol + 3 CO2 + 3 CoA (R12049, EC 2.3.1.-). Catalysed by acyl carrier protein: acpP (B711_0563).
